One subsystem of L_lactis_NZ9000 (DriesClose/Validation-PaRMMoSaHN), a genome-scale metabolic model of an organism or community that the file does not name: 24 reactions and 4 genes.

- H2O + Acetyl-CoA + Oxaloacetate => H+ + CoA + Citrate in the cytosol. acetyl-CoA:oxaloacetate C-acetyltransferase (thioester-hydrolysing) (EC 2.3.3.3, 2.3.3.16, 2.3.3.1, 4.1.3.7), encoded by KDHFCO_03375. KEGG R00351; MetaNetX MNXR96920.
- Citrate <=> Isocitrate in the cytosol. citrate hydroxymutase (EC 4.2.1.3, 4.2.1.4), encoded by KDHFCO_03380. KEGG R01324; MetaNetX MNXR95384.
- NADP + Isocitrate => CO2 + 2-Oxoglutarate + NADPH in the cytosol. Isocitrate:NADP+ oxidoreductase (decarboxylating) (EC 1.1.1.42), encoded by KDHFCO_03385. KEGG R00267; MetaNetX MNXR100781.
- NADP + Isocitrate <=> H+ + NADPH + Oxalosuccinate in the cytosol. Isocitrate:NADP+ oxidoreductase (decarboxylating) (EC 1.1.1.42), encoded by KDHFCO_03385. KEGG R01899; MetaNetX MNXR105340.
- H+ + Oxalosuccinate => CO2 + 2-Oxoglutarate in the cytosol. oxalosuccinate carboxy-lyase (2-oxoglutarate-forming) (EC 1.1.1.42), encoded by KDHFCO_03385. KEGG R00268; MetaNetX MNXR105305.
- NADP + D-threo-Isocitric acid <=> H+ + NADPH + Oxalosuccinate in the cytosol. Isocitrate:NADP+ oxidoreductase (EC 1.1.1.42), encoded by KDHFCO_03385.
- NADP + D-erythro-Isocitric acid <=> H+ + NADPH + Oxalosuccinate in the cytosol. Isocitrate:NADP+ oxidoreductase (EC 1.1.1.42), encoded by KDHFCO_03385.
- Isocitrate <=> H2O + cis-Aconitate in the cytosol. isocitrate hydro-lyase (cis-aconitate-forming) (EC 4.2.1.3, 4.2.1.4), encoded by KDHFCO_03380. KEGG R01900; MetaNetX MNXR95387.
- Citrate <=> H2O + cis-Aconitate in the cytosol. citrate hydro-lyase (cis-aconitate-forming) (EC 4.2.1.3, 4.2.1.4), encoded by KDHFCO_03380. KEGG R01325; MetaNetX MNXR95386.
- D-threo-Isocitric acid <=> H2O + cis-Aconitate in the cytosol. isocitrate hydro-lyase (cis-aconitate-forming) (EC 4.2.1.3, 4.2.1.4), encoded by KDHFCO_03380.
- D-erythro-Isocitric acid <=> H2O + cis-Aconitate in the cytosol. isocitrate hydro-lyase (cis-aconitate-forming) (EC 4.2.1.3, 4.2.1.4), encoded by KDHFCO_03380.
- Citrate <=> D-threo-Isocitric acid in the cytosol. citrate hydroxymutase (EC 4.2.1.3, 4.2.1.4), encoded by KDHFCO_03380.
- NADP + D-threo-Isocitric acid => CO2 + 2-Oxoglutarate + NADPH in the cytosol. Isocitrate:NADP+ oxidoreductase (decarboxylating) (EC 1.1.1.42), encoded by KDHFCO_03385.
- Citrate <=> D-erythro-Isocitric acid in the cytosol. citrate hydroxymutase (EC 4.2.1.3, 4.2.1.4), encoded by KDHFCO_03380.
- NADP + D-erythro-Isocitric acid => CO2 + 2-Oxoglutarate + NADPH in the cytosol. Isocitrate:NADP+ oxidoreductase (decarboxylating) (EC 1.1.1.42), encoded by KDHFCO_03385.
- L-Malate <=> H2O + Fumarate in the cytosol. (S)-malate hydro-lyase (fumarate-forming) (EC 4.2.1.2), no gene assigned. KEGG R01082; MetaNetX MNXR99705.
- Fumarate + Menaquinol 8 => Succinate + Menaquinone 8 in the cytosol. fumarate reductase (EC 1.3.5.1), encoded by KDHFCO_02040.
- ATP + CoA + Succinate <=> Phosphate + ADP + Succinyl-CoA in the cytosol. Succinate:CoA ligase (ADP-forming) (EC 6.2.1.5), no gene assigned. KEGG R00405; MetaNetX MNXR104635.
- Succinate + Ubiquinone-8 => Fumarate + Ubiquinol-8 in the cytosol. fumarate reductase complex (i.e. FRD, involved in anaerobic respiration, repressed in aerobic respiration) (EC 1.3.5.1), no gene assigned.
- Fumarate + 2-Demethylmenaquinol 8 => Succinate + 2-Demethylmenaquinone 8 in the cytosol. fumarate reductase (EC 1.3.5.1), encoded by KDHFCO_02040.
- Succinate + Ubiquinone-6 => Fumarate + Ubiquinol-6 in the cytosol. Succinic dehydrogenase (EC 1.3.5.1), no gene assigned.
- Fumarate [cytosol] + mql7 [extracellular space] <=> Succinate [cytosol] + Menaquinone 7 [extracellular space]. succinate dehydrogenase (menaquinol 7:0 proton) (EC 1.3.5.1), encoded by KDHFCO_02040.
- Fumarate [cytosol] + methymenaquinol 7 [extracellular space] => Succinate [cytosol] + methylmenaquinone 7 [extracellular space]. succinate dehydrogenase (methylmenaquinol 7: 0proton) (EC 1.3.5.1), encoded by KDHFCO_02040.
- H+ + ATP + CoA + Itaconate <=> Phosphate + ADP + Itaconyl-CoA in the cytosol. Itaconate:CoA ligase (ADP-forming) (EC 6.2.1.5), no gene assigned. KEGG R02404; MetaNetX MNXR100884.

Subsystem: methylaspartate cycle